1598147.0 (lanl/friendlyNets): molybdenum cofactor biosynthesis
Organism: Planococcus faecalis
7 reactions and 6 genes.
The model file names no subsystems; reactions are grouped by the subsystem or pathway that their identifiers have in BiGG, VMH, KEGG or MetaCyc, so a group may be only a fragment of its pathway.

1. ATP phosphohydrolase (molybdate-importing), EC 3.6.3.29, 3.A.1.8.-
   Molybdate [extracellular space] + H2O [cytosol] + ATP [cytosol] -> Molybdate [cytosol] + ADP [cytosol] + Phosphate [cytosol] + H+ [cytosol]
   Genes: WP_071152730.1

2. adenylyl-molybdopterin:molybdate molybdate transferase (AMP-forming), EC 2.10.1.1
   5'-O-{[({[(5aR,8R,9aR)-2-amino-4-oxo-6-sulfanyl-7-sulfido-3,5,5a,8,9a,10-hexahydro-4H-pyrano[3,2-g]pteridin-8-yl]methoxy}phosphinato)oxy]phosphinato}adenosine + H+ + Molybdate -> Mo-molybdopterin + H2O + AMP  (cytosol)
   Genes: WP_078080831.1

3. adenylyltransferase and sulfurtransferase MOCS3, EC 2.7.7.80
   Carboxyadenylated-MPT-synthases + PPi -> MPT-Synthases + ATP  (cytosol)
   Genes: WP_071152729.1

4. thiocarboxylated molybdopterin synthase:cyclic pyranopterin monophosphate sulfurtransferase, EC 2.8.1.12
   Molybdopterin + 2 MPT-Synthases -> H2O + 8-amino-2,12,12-trihydroxy-4,4a,5a,6,9,10,11,11a,12,12a-decahydro-[1,3,2]dioxaphosphinino[4',5':5,6]pyrano[3,2-g]pteridine 2-oxide + 2 Thiocarboxylated-MPT-synthases  (cytosol)
   Genes: WP_058385322.1

5. rxn41896_c0, EC 2.8.1.12
   8-amino-2,12,12-trihydroxy-4,4a,5a,6,9,10,11,11a,12,12a-decahydro-[1,3,2]dioxaphosphinino[4',5':5,6]pyrano[3,2-g]pteridine 2-oxide + 2 Thiocarboxylated-MPT-synthases + H2O <-> Molybdopterin + 2 C-terminal Gly-Gly residue + 4 H+  (cytosol)
   Genes: WP_058385322.1

6. rxn45996_c0, EC 4.6.1.17
   H2O + (8S)-3',8-cyclo-7,8-dihydroguanosine 5'-triphosphate <-> PPi + 8-amino-2,12,12-trihydroxy-4,4a,5a,6,9,10,11,11a,12,12a-decahydro-[1,3,2]dioxaphosphinino[4',5':5,6]pyrano[3,2-g]pteridine 2-oxide  (cytosol)
   Genes: WP_071152727.1

7. rxn45425_c0, EC 4.1.99.22
   A(H2) + S-Adenosyl-L-methionine + GTP <-> 5'-Deoxyadenosine + an oxidized electron carrier + (8S)-3',8-cyclo-7,8-dihydroguanosine 5'-triphosphate + L-Methionine + H+  (cytosol)
   Genes: WP_071154290.1